A KEGG organism pathway
Organism: Diuraphis noxia (Russian wheat aphid) (Eukaryotes > Animals > Insects > other Insecta) (part 2 of 2)
Projected from a reference pathway through KEGG orthologs, so not all of it need apply to this organism.

Further reactions
  Links Triacylglycerol and 1,2-Diacyl-sn-glycerol. Triacylglycerol + H2O <=> 1,2-Diacyl-sn-glycerol + Fatty acid (R02250, EC 3.1.1.3). Catalysed by bile salt-stimulated lipase: 107168110; pancreatic triacylglycerol lipase: 107166591, 107167016, 107167449, 107169575; pancreatic lipase-related protein 1: 107167746, 107171369; gastric triacylglycerol lipase: 107162147, 107162163; patatin-like phospholipase domain-containing protein 2: 107163238.
  1,2-Diacyl-sn-glycerol <=> Phosphatidate. Phosphatidate + H2O <=> 1,2-Diacyl-sn-glycerol + Orthophosphate (R02239, EC 3.1.3.4). Catalysed by phospholipid phosphatase: 107167884, 107170339, 107170343; phosphatidate phosphatase LPIN: Lpin (107161755).
  Phosphatidylserine <=> Phosphatidylethanolamine. Phosphatidylserine <=> Phosphatidylethanolamine + CO2 (R02055, EC 4.1.1.65). Catalysed by phosphatidylserine decarboxylase: Pisd (107173722).
  Phosphatidate <=> CDP-diacylglycerol. CTP + Phosphatidate <=> Diphosphate + CDP-diacylglycerol (R01799, EC 2.7.7.41). Catalysed by phosphatidate cytidylyltransferase: Cds (107173911).
  Phosphatidate <=> 1-Acyl-sn-glycerol 3-phosphate. Phosphatidate + CoA <=> 1-Acyl-sn-glycerol 3-phosphate + Acyl-CoA (R02241, EC 2.3.1.51). Catalysed by lysophospholipid acyltransferase 1/2: 107162096.
  1,2-Diacyl-sn-glycerol <=> Phosphatidate. ATP + 1,2-Diacyl-sn-glycerol <=> ADP + Phosphatidate (R02240, EC 2.7.1.107). Catalysed by diacylglycerol kinase (ATP): 107165565, 107165960, 107168064, 107171428.
  Phosphatidylcholine <=> (9Z,12Z,15Z)-Octadecatrienoic acid. Phosphatidylcholine + H2O <=> 1-Acyl-sn-glycero-3-phosphocholine + (9Z,12Z,15Z)-Octadecatrienoic acid (R07859, EC 3.1.1.4). Catalysed by secretory phospholipase A2: GIIIspla2 (107164850), 107169370, 107171890; phospholipase B1, membrane-associated: 107166444; calcium-independent phospholipase A2: iPLA2-VIA (107165067).
  Phosphatidylethanolamine <=> 1,2-Diacyl-sn-glycerol. Phosphatidylethanolamine + H2O <=> 1,2-Diacyl-sn-glycerol + Ethanolamine phosphate (R02052, EC 3.1.4.62). Catalysed by sphingomyelin synthase / ceramide phosphoethanolamine synthase / phosphatidylethanolamine phospholipase C: 107173732; ceramide phosphoethanolamine synthase / phosphatidylethanolamine phospholipase C: 107173907.
  Phosphatidylethanolamine <=> 1,2-Diacyl-sn-glycerol. CDP-ethanolamine + 1,2-Diacyl-sn-glycerol <=> CMP + Phosphatidylethanolamine (R02057, EC 2.7.8.1). Catalysed by ethanolaminephosphotransferase: 107168685; choline/ethanolamine phosphotransferase: 107169473, bbc (107171424).
  ADP <=> ATP. ATP + NDP <=> ADP + Nucleoside triphosphate (R00331, EC 2.7.4.6). Catalysed by nucleoside-diphosphate kinase: 107162446, 107167044, 107173408; adenylate/nucleoside-diphosphate kinase: 107165967.
  L-Ornithine <=> L-Glutamate 5-semialdehyde. L-Ornithine + 2-Oxoglutarate <=> L-Glutamate 5-semialdehyde + L-Glutamate (R00667, EC 2.6.1.13). Catalysed by ornithine--oxo-acid transaminase: Oat (107161585).
  L-Glutamate 5-semialdehyde <=> L-Glutamyl 5-phosphate. L-Glutamate 5-semialdehyde + Orthophosphate + NADP+ <=> L-Glutamyl 5-phosphate + NADPH + H+ (R03313, EC 1.2.1.41). Catalysed by delta-1-pyrroline-5-carboxylate synthetase: P5CS.
  L-Ornithine <=> Putrescine. L-Ornithine <=> Putrescine + CO2 (R00670, EC 4.1.1.17). Catalysed by ornithine decarboxylase: 107166354, 107172301.
  S-Adenosylmethioninamine + Putrescine <=> Spermidine. S-Adenosylmethioninamine + Putrescine <=> 5'-Methylthioadenosine + Spermidine (R01920, EC 2.5.1.16). Catalysed by spermidine synthase: 107165046, 107169934, 107173218.
  sn-Glycerol 3-phosphate <=> Glycerone phosphate. sn-Glycerol 3-phosphate + NAD+ <=> Glycerone phosphate + NADH + H+ (R00842, EC 1.1.1.8). Catalysed by glycerol-3-phosphate dehydrogenase (NAD+): Gpdh1 (107164494).
  sn-Glycerol 3-phosphate <=> Glycerone phosphate. sn-Glycerol 3-phosphate + FAD <=> Glycerone phosphate + FADH2 (R00848, EC 1.1.5.3). Catalysed by glycerol-3-phosphate dehydrogenase: Gpo1 (107167176).
  sn-Glycerol 3-phosphate <=> 1-Acyl-sn-glycerol 3-phosphate. sn-Glycerol 3-phosphate + Acyl-CoA <=> 1-Acyl-sn-glycerol 3-phosphate + CoA (R00851, EC 2.3.1.15). Catalysed by glycerol-3-phosphate O-acyltransferase 1/2: mino (107164433); glycerol-3-phosphate O-acyltransferase 3/4: Gpat4 (107164497).
  D-Ribulose 5-phosphate <=> D-Xylulose 5-phosphate (R01529, EC 5.1.3.1). Catalysed by ribulose-phosphate 3-epimerase: Rpe (107172346).
  4-Hydroxy-3-polyprenylbenzoate <=> 3,4-Dihydroxy-5-polyprenylbenzoate. 4-Hydroxy-3-polyprenylbenzoate + 2 Reduced [2Fe-2S] ferredoxin + Oxygen + 2 H+ <=> 3,4-Dihydroxy-5-polyprenylbenzoate + 2 Oxidized [2Fe-2S] ferredoxin + H2O (R08770, EC 1.14.15.45). Catalysed by 4-hydroxy-3-polyprenylbenzoate 5-hydroxylase / 2-methoxy-6-polyprenylphenol 4-hydroxylase: Coq6 (107163514).
  3,4-Dihydroxy-5-polyprenylbenzoate <=> 3-Methoxy-4-hydroxy-5-polyprenylbenzoate. 3,4-Dihydroxy-5-polyprenylbenzoate + S-Adenosyl-L-methionine <=> 3-Methoxy-4-hydroxy-5-polyprenylbenzoate + S-Adenosyl-L-homocysteine (R08771, EC 2.1.1.114). Catalysed by polyprenyldihydroxybenzoate methyltransferase / 3-demethylubiquinol 3-O-methyltransferase: Coq3 (107170362).
  3-Methoxy-4-hydroxy-5-polyprenylbenzoate <=> 2-Polyprenyl-6-methoxyphenol. 3-Methoxy-4-hydroxy-5-polyprenylbenzoate <=> 2-Polyprenyl-6-methoxyphenol + CO2 (R08772, EC 4.1.1.130). Catalysed by 4-hydroxy-3-methoxy-5-polyprenylbenzoate decarboxylase: Coq4 (107161609).
  2-Polyprenyl-6-methoxyphenol <=> 2-Polyprenyl-6-methoxy-1,4-benzoquinone. 2-Polyprenyl-6-methoxyphenol + Oxygen <=> 2-Polyprenyl-6-methoxy-1,4-benzoquinone + H2O (R08773, EC 1.14.13.-). Catalysed by 4-hydroxy-3-polyprenylbenzoate 5-hydroxylase / 2-methoxy-6-polyprenylphenol 4-hydroxylase: Coq6.
  2-Polyprenyl-6-methoxy-1,4-benzoquinone <=> 2-Polyprenyl-3-methyl-6-methoxy-1,4-benzoquinone. 2-Polyprenyl-6-methoxy-1,4-benzoquinone + S-Adenosyl-L-methionine <=> 2-Polyprenyl-3-methyl-6-methoxy-1,4-benzoquinone + S-Adenosyl-L-homocysteine (R08774). Catalysed by 2-methoxy-6-polyprenyl-1,4-benzoquinol methylase: Coq5.
  2-Polyprenyl-3-methyl-6-methoxy-1,4-benzoquinone <=> 2-Polyprenyl-3-methyl-5-hydroxy-6-methoxy-1,4-benzoquinone. 2-Polyprenyl-3-methyl-6-methoxy-1,4-benzoquinone + Reduced acceptor + Oxygen <=> 2-Polyprenyl-3-methyl-5-hydroxy-6-methoxy-1,4-benzoquinone + Acceptor + H2O (R08775, EC 1.14.13.-). Catalysed by 3-demethoxyubiquinol 3-hydroxylase: Coq7.
  2-Polyprenyl-3-methyl-5-hydroxy-6-methoxy-1,4-benzoquinone <=> Ubiquinone. 2-Polyprenyl-3-methyl-5-hydroxy-6-methoxy-1,4-benzoquinone + S-Adenosyl-L-methionine <=> Ubiquinone + S-Adenosyl-L-homocysteine (R08781, EC 2.1.1.64). Catalysed by polyprenyldihydroxybenzoate methyltransferase / 3-demethylubiquinol 3-O-methyltransferase: Coq3.
  2-Polyprenyl-3-methyl-6-methoxy-1,4-benzoquinone <=> 2-Polyprenyl-3-methyl-5-hydroxy-6-methoxy-1,4-benzoquinone. 2-Polyprenyl-3-methyl-6-methoxy-1,4-benzoquinone + NADH + Oxygen <=> 2-Polyprenyl-3-methyl-5-hydroxy-6-methoxy-1,4-benzoquinone + NAD+ + H2O (R13408, EC 1.14.13.253). Catalysed by 3-demethoxyubiquinone 3-hydroxylase (NADH): Coq7.
  D-Fructose 6-phosphate <=> D-Fructose 1,6-bisphosphate. ATP + D-Fructose 6-phosphate <=> ADP + D-Fructose 1,6-bisphosphate (R00756, EC 2.7.1.11). Catalysed by 6-phosphofructokinase 1: 107163857, Pfk (107171275).
  D-Fructose 1,6-bisphosphate <=> Glycerone phosphate + D-Glyceraldehyde 3-phosphate (R01068, EC 4.1.2.13). Catalysed by fructose-bisphosphate aldolase, class I: Ald1 (107165512).
  D-Glyceraldehyde 3-phosphate <=> Glycerone phosphate (R01015, EC 5.3.1.1). Catalysed by triosephosphate isomerase (TIM): Tpi (107163069).
  D-Glyceraldehyde 3-phosphate <=> 3-Phospho-D-glyceroyl phosphate. D-Glyceraldehyde 3-phosphate + Orthophosphate + NAD+ <=> 3-Phospho-D-glyceroyl phosphate + NADH + H+ (R01061, EC 1.2.1.12). Catalysed by glyceraldehyde 3-phosphate dehydrogenase (phosphorylating): 107165388, 107170170.
  D-Glyceraldehyde 3-phosphate + D-Fructose 6-phosphate <=> D-Erythrose 4-phosphate + D-Xylulose 5-phosphate. D-Fructose 6-phosphate + D-Glyceraldehyde 3-phosphate <=> D-Erythrose 4-phosphate + D-Xylulose 5-phosphate (R01067, EC 2.2.1.1). Catalysed by transketolase: 107168610.
  D-Glyceraldehyde 3-phosphate + Sedoheptulose 7-phosphate <=> D-Xylulose 5-phosphate + D-Ribose 5-phosphate. Sedoheptulose 7-phosphate + D-Glyceraldehyde 3-phosphate <=> D-Ribose 5-phosphate + D-Xylulose 5-phosphate (R01641, EC 2.2.1.1). Catalysed by transketolase: 107168610.
  D-Ribose 5-phosphate <=> 5-Phospho-alpha-D-ribose 1-diphosphate. ATP + D-Ribose 5-phosphate <=> AMP + 5-Phospho-alpha-D-ribose 1-diphosphate (R01049, EC 2.7.6.1). Catalysed by ribose-phosphate pyrophosphokinase: Prps (107167693).
  D-Ribose 5-phosphate <=> D-Ribulose 5-phosphate (R01056, EC 5.3.1.6). Catalysed by ribose 5-phosphate isomerase A: Rpi (107163460).
  D-Glyceraldehyde 3-phosphate + Sedoheptulose 7-phosphate <=> D-Erythrose 4-phosphate + D-Fructose 6-phosphate. Sedoheptulose 7-phosphate + D-Glyceraldehyde 3-phosphate <=> D-Erythrose 4-phosphate + D-Fructose 6-phosphate (R08575, EC 2.2.1.2). Catalysed by transaldolase: Taldo (107163457).
  D-Fructose 6-phosphate <=> D-Fructose 1,6-bisphosphate. D-Fructose 1,6-bisphosphate + H2O <=> D-Fructose 6-phosphate + Orthophosphate (R00762, EC 3.1.3.11). Catalysed by fructose-1,6-bisphosphatase I: fbp (107163804).
  L-2-Aminoadipate <=> 2-Oxoadipate. L-2-Aminoadipate + 2-Oxoglutarate <=> 2-Oxoadipate + L-Glutamate (R01939, EC 2.6.1.39). Catalysed by kynurenine/2-aminoadipate aminotransferase: 107170518, 107171505.
  2-Oxoadipate <=> Glutaryl-CoA. 2-Oxoadipate + CoA + NAD+ <=> Glutaryl-CoA + CO2 + NADH + H+ (R01933, EC 1.2.1.-). Catalysed by dihydrolipoyl dehydrogenase: 107173577; 2-oxoglutarate dehydrogenase E2 component (dihydrolipoamide succinyltransferase): 107174014.
  Glutaryl-CoA <=> Crotonoyl-CoA. Glutaryl-CoA + Electron-transferring flavoprotein <=> Crotonoyl-CoA + Reduced electron-transferring flavoprotein + CO2 (R02488, EC 1.3.8.6). Catalysed by glutaryl-CoA dehydrogenase: 107163877.
  L-2-Aminoadipate 6-semialdehyde <=> N6-(L-1,3-Dicarboxypropyl)-L-lysine. N6-(L-1,3-Dicarboxypropyl)-L-lysine + NAD+ + H2O <=> L-Glutamate + L-2-Aminoadipate 6-semialdehyde + NADH + H+ (R02313, EC 1.5.1.9). Catalysed by alpha-aminoadipic semialdehyde synthase: LKRSDH (107166523).
  N6-(L-1,3-Dicarboxypropyl)-L-lysine <=> L-Lysine. N6-(L-1,3-Dicarboxypropyl)-L-lysine + NADP+ + H2O <=> L-Lysine + 2-Oxoglutarate + NADPH + H+ (R00716, EC 1.5.1.8). Catalysed by alpha-aminoadipic semialdehyde synthase: LKRSDH.
  L-2-Aminoadipate <=> L-2-Aminoadipate 6-semialdehyde. L-2-Aminoadipate 6-semialdehyde + NAD+ + H2O <=> L-2-Aminoadipate + NADH + H+ (R03102, EC 1.2.1.31). Catalysed by aldehyde dehydrogenase family 7 member A1: Aldh7A1.
  L-2-Aminoadipate <=> L-2-Aminoadipate 6-semialdehyde. L-2-Aminoadipate 6-semialdehyde + NADP+ + H2O <=> L-2-Aminoadipate + NADPH + H+ (R03103, EC 1.2.1.31). Catalysed by aldehyde dehydrogenase family 7 member A1: Aldh7A1.
  S-Adenosyl-L-methionine <=> S-Adenosylmethioninamine. S-Adenosyl-L-methionine + H+ <=> S-Adenosylmethioninamine + CO2 (R00178, EC 4.1.1.50). Catalysed by S-adenosylmethionine decarboxylase: SamDC (107164499).
  L-Arginine <=> L-Citrulline. 2 L-Arginine + 4 Oxygen + 3 NADPH + 3 H+ <=> 2 Nitric oxide + 2 L-Citrulline + 3 NADP+ + 4 H2O (R00557, EC 1.14.13.39). Catalysed by nitric-oxide synthase, brain: Nos (107172687).
  Isocitrate <=> 2-Oxoglutarate. Isocitrate + NAD+ <=> 2-Oxoglutarate + CO2 + NADH + H+ (R00709, EC 1.1.1.41). Catalysed by isocitrate dehydrogenase (NAD+): 107164422, 107168517, Idh3g (107168686), Idh3a (107170454).
  Isocitrate <=> Oxalosuccinate. Isocitrate + NADP+ <=> Oxalosuccinate + NADPH + H+ (R01899, EC 1.1.1.42). Catalysed by isocitrate dehydrogenase: 107166349, Idh (107170921).
  Oxalosuccinate <=> 2-Oxoglutarate. Oxalosuccinate <=> 2-Oxoglutarate + CO2 (R00268, EC 1.1.1.42). Catalysed by isocitrate dehydrogenase: 107166349, Idh.
  (S)-Malate <=> Fumarate. (S)-Malate <=> Fumarate + H2O (R01082, EC 4.2.1.2). Catalysed by fumarate hydratase, class II: 107167370.
  D-Glucose 1-phosphate <=> alpha-D-Glucose 6-phosphate (R00959, EC 5.4.2.2). Catalysed by phosphoglucomutase: Pgm1 (107161565); phosphoglucomutase / phosphopentomutase: Pgm2a (107172981).
  alpha-D-Glucose 6-phosphate <=> beta-D-Glucose 6-phosphate (R02739, EC 5.1.3.15, 5.3.1.9). Catalysed by glucose-6-phosphate 1-epimerase: 107162688; glucose-6-phosphate isomerase: Pgi (107165066).
  beta-D-Glucose 6-phosphate <=> D-Glucono-1,5-lactone 6-phosphate. beta-D-Glucose 6-phosphate + NADP+ <=> D-Glucono-1,5-lactone 6-phosphate + NADPH + H+ (R02736, EC 1.1.1.363, 1.1.1.49). Catalysed by glucose-6-phosphate 1-dehydrogenase: Zw (107172613).
  D-Glucono-1,5-lactone 6-phosphate <=> 6-Phospho-D-gluconate. D-Glucono-1,5-lactone 6-phosphate + H2O <=> 6-Phospho-D-gluconate (R02035, EC 3.1.1.31). Catalysed by 6-phosphogluconolactonase: Pgls (107172510).
  6-Phospho-D-gluconate <=> D-Ribulose 5-phosphate. 6-Phospho-D-gluconate + NADP+ <=> D-Ribulose 5-phosphate + CO2 + NADPH + H+ (R01528, EC 1.1.1.44). Catalysed by 6-phosphogluconate dehydrogenase: Pgd (107164684).
  6-Phospho-D-gluconate <=> D-Ribulose 5-phosphate. 6-Phospho-D-gluconate + NAD+ <=> D-Ribulose 5-phosphate + CO2 + NADH + H+ (R10221, EC 1.1.1.343). Catalysed by 6-phosphogluconate dehydrogenase: Pgd.
  beta-D-Glucose 6-phosphate <=> D-Glucono-1,5-lactone 6-phosphate. beta-D-Glucose 6-phosphate + NAD+ <=> D-Glucono-1,5-lactone 6-phosphate + NADH + H+ (R10907, EC 1.1.1.363). Catalysed by glucose-6-phosphate 1-dehydrogenase: Zw.
  alpha-D-Glucose 6-phosphate <=> beta-D-Fructose 6-phosphate (R02740, EC 5.3.1.9). Catalysed by glucose-6-phosphate isomerase: Pgi.
  alpha-D-Glucose 6-phosphate <=> D-Fructose 6-phosphate (R13199, EC 5.3.1.9). Catalysed by glucose-6-phosphate isomerase: Pgi.
  D-Glucose 1-phosphate <=> D-Glucose 6-phosphate (R08639, EC 5.4.2.2). Catalysed by phosphoglucomutase: Pgm1.
  D-Glucose 6-phosphate <=> D-Glucose. ATP + D-Glucose <=> ADP + D-Glucose 6-phosphate (R00299, EC 2.7.1.1). Catalysed by hexokinase: 107161915, 107166019, 107166736, 107169917.
  D-Glucose <=> D-Glucono-1,5-lactone. D-Glucose + Quinone <=> D-Glucono-1,5-lactone + Hydroquinone (R00305, EC 1.1.5.9). Catalysed by glucose 1-dehydrogenase (FAD, quinone): 107161743, 107163075, Gld (107172953).
  D-Glucono-1,5-lactone <=> D-Gluconic acid. D-Glucono-1,5-lactone + H2O <=> D-Gluconic acid (R01519, EC 3.1.1.17). Catalysed by gluconolactonase: 107163158.
  D-Glucose 6-phosphate <=> D-Fructose 6-phosphate (R00771, EC 5.3.1.9). Catalysed by glucose-6-phosphate isomerase: Pgi.
  D-Glucose 6-phosphate <=> 1D-myo-Inositol 3-phosphate (R07324, EC 5.5.1.4). Catalysed by myo-inositol-1-phosphate synthase: Inos (107166565).
  1D-myo-Inositol 3-phosphate <=> myo-Inositol. 1D-myo-Inositol 3-phosphate + H2O <=> myo-Inositol + Orthophosphate (R01187, EC 3.1.3.25). Catalysed by myo-inositol-1(or 4)-monophosphatase: 107163215, 107173953.
  Starch <=> D-Glucose 1-phosphate. Starch + Orthophosphate <=> Amylose + D-Glucose 1-phosphate (R02111, EC 2.4.1.1). Catalysed by glycogen phosphorylase: Glyp (107170398); glycogen debranching enzyme: 107168952.
  alpha,alpha-Trehalose <=> D-Glucose. alpha,alpha-Trehalose + H2O <=> 2 D-Glucose (R00010, EC 3.2.1.28). Catalysed by alpha,alpha-trehalase: 107164095, 107164103, Treh (107167093), 107170146, 107171421, 107171423, 107172055.
  Succinate <=> Succinyl-CoA. GTP + Succinate + CoA <=> GDP + Orthophosphate + Succinyl-CoA (R00432, EC 6.2.1.4). Catalysed by succinyl-CoA synthetase alpha subunit: Scsalpha1 (107163012); succinyl-CoA synthetase beta subunit: ScsbetaG (107171712), ScsbetaA (107173923).
  Succinate <=> Succinyl-CoA. ITP + Succinate + CoA <=> IDP + Orthophosphate + Succinyl-CoA (R00727, EC 6.2.1.4). Catalysed by succinyl-CoA synthetase alpha subunit: Scsalpha1; succinyl-CoA synthetase beta subunit: ScsbetaG, ScsbetaA.
  Succinate <=> Fumarate. Quinone + Succinate <=> Hydroquinone + Fumarate (R02164, EC 1.3.5.1). Catalysed by succinate dehydrogenase (ubiquinone) flavoprotein subunit: SdhA (107161701); succinate dehydrogenase (ubiquinone) iron-sulfur subunit: 107169875; succinate dehydrogenase (ubiquinone) cytochrome b560 subunit: 107164693; succinate dehydrogenase (ubiquinone) membrane anchor subunit: SdhD (107166097).
  L-Threonine <=> Glycine. L-Threonine <=> Glycine + Acetaldehyde (R00751, EC 4.1.2.48). Catalysed by threonine aldolase: 107168323, 107168324.
  Fe-coproporphyrin III <=> Coproporphyrin III. Fe-coproporphyrin III + 2 H+ <=> Coproporphyrin III + Fe2+ (R11329, EC 4.99.1.9). Catalysed by protoporphyrin/coproporphyrin ferrochelatase: FeCH.
  Aminofructose 6-phosphate <=> Iminoerythrose 4-phosphate. Aminofructose 6-phosphate + D-Ribose 5-phosphate <=> Iminoerythrose 4-phosphate + Sedoheptulose 7-phosphate (R06590, EC 2.2.1.1). Catalysed by transketolase: 107168610.
  AMP <=> ADP. ATP + AMP <=> 2 ADP (R00127, EC 2.7.4.3). Catalysed by adenylate kinase: 107168229, Ak1 (107168945), 107170482; adenylate kinase: Ak6 (107173139); adenylate/nucleoside-diphosphate kinase: 107165967.
  AMP <=> IMP. AMP + H2O <=> IMP + Ammonia (R00181, EC 3.5.4.6). Catalysed by AMP deaminase: AMPdeam (107161774).
  IMP <=> 1-(5'-Phosphoribosyl)-5-formamido-4-imidazolecarboxamide. IMP + H2O <=> 1-(5'-Phosphoribosyl)-5-formamido-4-imidazolecarboxamide (R01127, EC 3.5.4.10). Catalysed by phosphoribosylaminoimidazolecarboxamide formyltransferase / IMP cyclohydrolase: 107163088.
  IMP <=> Xanthosine 5'-phosphate. IMP + NAD+ + H2O <=> Xanthosine 5'-phosphate + NADH + H+ (R01130, EC 1.1.1.205). Catalysed by IMP dehydrogenase: ras (107168409).
  Xanthosine 5'-phosphate <=> Xanthosine. Xanthosine 5'-phosphate + H2O <=> Xanthosine + Orthophosphate (R02719, EC 3.1.3.5). Catalysed by 5'-nucleotidase: Nt5b (107162194), 107169903; 5'-nucleotidase: 107163953, 107164185, 107164190, 107164875, 107165333.
  AMP <=> ADP. Nucleoside triphosphate + AMP <=> NDP + ADP (R00333, EC 2.7.4.10). Catalysed by nucleoside-triphosphate--adenylate kinase: Ak3 (107165968).
  L-Asparagine <=> L-Aspartate. L-Asparagine + H2O <=> L-Aspartate + Ammonia (R00485, EC 3.5.1.1). Catalysed by L-asparaginase / beta-aspartyl-peptidase: 107167767.
  Sulfate <=> Adenylyl sulfate. ATP + Sulfate <=> Diphosphate + Adenylyl sulfate (R00529, EC 2.7.7.4). Catalysed by 3'-phosphoadenosine 5'-phosphosulfate synthase: Papss (107162772).
  L-Asparagine <=> L-Aspartate. ATP + L-Aspartate + L-Glutamine + H2O <=> AMP + Diphosphate + L-Asparagine + L-Glutamate (R00578, EC 6.3.5.4). Catalysed by asparagine synthase (glutamine-hydrolysing): AsnS (107170513).
  N-Acetylornithine <=> L-Ornithine. N-Acetylornithine + H2O <=> Acetate + L-Ornithine (R00669, EC 3.5.1.14). Catalysed by aminoacylase: 107171543, 107171544.
  Ethanol <=> Acetaldehyde. Ethanol + NADP+ <=> Acetaldehyde + NADPH + H+ (R00746, EC 1.1.1.2). Catalysed by alcohol dehydrogenase (NADP+): 107165643, 107165647.
  Ethanol <=> Acetaldehyde. Ethanol + NAD+ <=> Acetaldehyde + NADH + H+ (R00754, EC 1.1.1.1). Catalysed by S-(hydroxymethyl)glutathione dehydrogenase / alcohol dehydrogenase: Fdh (107173845).
  5-Phosphoribosylamine <=> 5-Phospho-alpha-D-ribose 1-diphosphate. 5-Phosphoribosylamine + Diphosphate + L-Glutamate <=> L-Glutamine + 5-Phospho-alpha-D-ribose 1-diphosphate + H2O (R01072, EC 2.4.2.14). Catalysed by amidophosphoribosyltransferase: 107169968.
  L-Leucine <=> 4-Methyl-2-oxopentanoate. L-Leucine + 2-Oxoglutarate <=> 4-Methyl-2-oxopentanoate + L-Glutamate (R01090, EC 2.6.1.42). Catalysed by branched-chain amino acid aminotransferase: Bcat.
  Butanoyl-CoA <=> Crotonoyl-CoA. Butanoyl-CoA + FAD <=> FADH2 + Crotonoyl-CoA (R01175, EC 1.3.3.6, 1.3.8.1). Catalysed by acyl-CoA oxidase: 107168681, 107169462, ACOX1; butyryl-CoA dehydrogenase: 107167049; short-chain 2-methylacyl-CoA dehydrogenase: 107163553.
  alpha-D-Glucose <=> beta-D-Glucose (R01602, EC 5.1.3.3). Catalysed by aldose 1-epimerase: 107168807.
  beta-D-Glucose <=> beta-D-Glucose 6-phosphate. ATP + beta-D-Glucose <=> ADP + beta-D-Glucose 6-phosphate (R01600, EC 2.7.1.1). Catalysed by hexokinase: 107161915, 107166019, 107166736, 107169917.
  alpha-D-Glucose <=> alpha-D-Glucose 6-phosphate. ATP + alpha-D-Glucose <=> ADP + alpha-D-Glucose 6-phosphate (R01786, EC 2.7.1.1). Catalysed by hexokinase: 107161915, 107166019, 107166736, 107169917.
  (S)-3-Hydroxybutanoyl-CoA <=> Acetoacetyl-CoA. (S)-3-Hydroxybutanoyl-CoA + NAD+ <=> Acetoacetyl-CoA + NADH + H+ (R01975, EC 1.1.1.35). Catalysed by 3-hydroxyacyl-CoA dehydrogenase: 107169133.
  2-Hexaprenyl-3-methyl-5-hydroxy-6-methoxy-1,4-benzoquinone <=> Ubiquinone-6. 2-Hexaprenyl-3-methyl-5-hydroxy-6-methoxy-1,4-benzoquinone + S-Adenosyl-L-methionine <=> Ubiquinone-6 + S-Adenosyl-L-homocysteine (R02175, EC 2.1.1.64). Catalysed by polyprenyldihydroxybenzoate methyltransferase / 3-demethylubiquinol 3-O-methyltransferase: Coq3.
  Bilirubin <=> Bilirubin beta-diglucuronide. 2 UDP-glucuronate + Bilirubin <=> 2 UDP + Bilirubin beta-diglucuronide (R02389, EC 2.4.1.17). Catalysed by glucuronosyltransferase: 107161860, 107162138, 107162873, 107162972, 107163610, 107164028, 107164948, 107164952, 107165124, 107165341, 107165342, 107165487, 107165717, 107165718, 107166073, 107166941, 107166944, 107166952, 107167143, 107167744, 107170304, 107172341, 107173263, 107173286, 107173310, 107173322, 107173742, 107173743.
  Bilirubin beta-diglucuronide <=> D-Urobilinogen. Bilirubin beta-diglucuronide + 2 H2O + 3 Reduced acceptor <=> D-Urobilinogen + 2 D-Glucuronate + 3 Acceptor (R04979, EC 3.2.1.31). Catalysed by beta-glucuronidase: 107169300, 107174037.
  Bilirubin <=> Biliverdin. Bilirubin + NAD+ <=> Biliverdin + NADH + H+ (R02391, EC 1.3.1.24). Catalysed by biliverdin reductase / flavin reductase: 107162985.
  Bilirubin <=> Biliverdin. Bilirubin + NADP+ <=> Biliverdin + NADPH + H+ (R02393, EC 1.3.1.24). Catalysed by biliverdin reductase / flavin reductase: 107162985.
  Long-chain acyl-CoA <=> Long-chain alcohol. Long-chain acyl-CoA + 2 NADPH + 2 H+ <=> Long-chain alcohol + 2 NADP+ + CoA (R10104, EC 1.2.1.84). Catalysed by alcohol-forming fatty acyl-CoA reductase: 107161802, 107163429, 107163501, 107163885, 107164152, 107164153, 107164177, 107164384, 107166733, 107166849, 107167230, 107168356, 107168368, 107168553, 107168675, 107170966, 107171614, 107172326, 107173226, 107173305, 107173662.
  (S)-3-Hydroxybutanoyl-CoA <=> Crotonoyl-CoA. (S)-3-Hydroxybutanoyl-CoA <=> Crotonoyl-CoA + H2O (R03026, EC 4.2.1.17). Catalysed by enoyl-CoA hydratase: 107167990; enoyl-CoA hydratase / long-chain 3-hydroxyacyl-CoA dehydrogenase: Mtpalpha (107168916).
  (S)-2-Methylbutanoyl-CoA <=> 2-Methylbut-2-enoyl-CoA. (S)-2-Methylbutanoyl-CoA + Acceptor <=> 2-Methylbut-2-enoyl-CoA + Reduced acceptor (R03172, EC 1.3.8.1, 1.3.8.5). Catalysed by butyryl-CoA dehydrogenase: 107167049; short-chain 2-methylacyl-CoA dehydrogenase: 107163553.
  Links (S)-2-Methylbutanoyl-CoA and CoA. (S)-2-Methylbutanoyl-CoA + Enzyme N6-(dihydrolipoyl)lysine <=> CoA + [Dihydrolipoyllysine-residue (2-methylpropanoyl)transferase] S-(2-methylbutanoyl)dihydrolipoyllysine (R03174, EC 2.3.1.168). Catalysed by 2-oxoisovalerate dehydrogenase E2 component (dihydrolipoyl transacylase): Dbct (107167793).
  (2E,6E)-Farnesol <=> 2-trans,6-trans-Farnesal. (2E,6E)-Farnesol + NADP+ <=> 2-trans,6-trans-Farnesal + NADPH + H+ (R03264, EC 1.1.1.216). Catalysed by NADP+-dependent farnesol dehydrogenase: 107161331, 107162000, 107162475, 107163401, 107164395, 107165835, 107167415, 107167735.
  5-Phosphoribosylamine <=> 5'-Phosphoribosylglycinamide. ATP + 5-Phosphoribosylamine + Glycine <=> ADP + Orthophosphate + 5'-Phosphoribosylglycinamide (R04144, EC 6.3.4.13). Catalysed by phosphoribosylamine--glycine ligase / phosphoribosylglycinamide formyltransferase / phosphoribosylformylglycinamidine cyclo-ligase: Gart (107164822).
  5'-Phosphoribosylglycinamide <=> 5'-Phosphoribosyl-N-formylglycinamide. 10-Formyltetrahydrofolate + 5'-Phosphoribosylglycinamide <=> Tetrahydrofolate + 5'-Phosphoribosyl-N-formylglycinamide (R04325, EC 2.1.2.2). Catalysed by phosphoribosylamine--glycine ligase / phosphoribosylglycinamide formyltransferase / phosphoribosylformylglycinamidine cyclo-ligase: Gart.
  5'-Phosphoribosyl-N-formylglycinamide <=> 2-(Formamido)-N1-(5'-phosphoribosyl)acetamidine. ATP + 5'-Phosphoribosyl-N-formylglycinamide + L-Glutamine + H2O <=> ADP + Orthophosphate + 2-(Formamido)-N1-(5'-phosphoribosyl)acetamidine + L-Glutamate (R04463, EC 6.3.5.3). Catalysed by phosphoribosylformylglycinamidine synthase: Pfas (107165943).
  2-(Formamido)-N1-(5'-phosphoribosyl)acetamidine <=> Aminoimidazole ribotide. ATP + 2-(Formamido)-N1-(5'-phosphoribosyl)acetamidine <=> ADP + Orthophosphate + Aminoimidazole ribotide (R04208, EC 6.3.3.1). Catalysed by phosphoribosylamine--glycine ligase / phosphoribosylglycinamide formyltransferase / phosphoribosylformylglycinamidine cyclo-ligase: Gart.
  1-(5-Phospho-D-ribosyl)-5-amino-4-imidazolecarboxylate <=> Aminoimidazole ribotide. 1-(5-Phospho-D-ribosyl)-5-amino-4-imidazolecarboxylate <=> Aminoimidazole ribotide + CO2 (R04209, EC 4.1.1.21). Catalysed by phosphoribosylaminoimidazole carboxylase / phosphoribosylaminoimidazole-succinocarboxamide synthase: Paics (107169969).
  1-(5-Phospho-D-ribosyl)-5-amino-4-imidazolecarboxylate <=> 1-(5'-Phosphoribosyl)-5-amino-4-(N-succinocarboxamide)-imidazole. ATP + 1-(5-Phospho-D-ribosyl)-5-amino-4-imidazolecarboxylate + L-Aspartate <=> ADP + Orthophosphate + 1-(5'-Phosphoribosyl)-5-amino-4-(N-succinocarboxamide)-imidazole (R04591, EC 6.3.2.6). Catalysed by phosphoribosylaminoimidazole carboxylase / phosphoribosylaminoimidazole-succinocarboxamide synthase: Paics.
  1-(5'-Phosphoribosyl)-5-amino-4-(N-succinocarboxamide)-imidazole <=> 1-(5'-Phosphoribosyl)-5-amino-4-imidazolecarboxamide. 1-(5'-Phosphoribosyl)-5-amino-4-(N-succinocarboxamide)-imidazole <=> Fumarate + 1-(5'-Phosphoribosyl)-5-amino-4-imidazolecarboxamide (R04559, EC 4.3.2.2). Catalysed by adenylosuccinate lyase: Adsl (107165339).
  1-(5'-Phosphoribosyl)-5-amino-4-imidazolecarboxamide <=> 1-(5'-Phosphoribosyl)-5-formamido-4-imidazolecarboxamide. 10-Formyltetrahydrofolate + 1-(5'-Phosphoribosyl)-5-amino-4-imidazolecarboxamide <=> Tetrahydrofolate + 1-(5'-Phosphoribosyl)-5-formamido-4-imidazolecarboxamide (R04560, EC 2.1.2.3). Catalysed by phosphoribosylaminoimidazolecarboxamide formyltransferase / IMP cyclohydrolase: 107163088.
  (2S,3S)-3-Hydroxy-2-methylbutanoyl-CoA <=> 2-Methylacetoacetyl-CoA. (2S,3S)-3-Hydroxy-2-methylbutanoyl-CoA + NAD+ <=> 2-Methylacetoacetyl-CoA + NADH + H+ (R04203, EC 1.1.1.178, 1.1.1.35). Catalysed by 3-hydroxyacyl-CoA dehydrogenase: 107169133; 3-hydroxyacyl-CoA dehydrogenase / 3-hydroxy-2-methylbutyryl-CoA dehydrogenase: scu (107170240).
  (2S,3S)-3-Hydroxy-2-methylbutanoyl-CoA <=> 2-Methylbut-2-enoyl-CoA. (2S,3S)-3-Hydroxy-2-methylbutanoyl-CoA <=> 2-Methylbut-2-enoyl-CoA + H2O (R04204, EC 4.2.1.17). Catalysed by enoyl-CoA hydratase: 107167990; enoyl-CoA hydratase / long-chain 3-hydroxyacyl-CoA dehydrogenase: Mtpalpha.
  Lathosterol <=> 7-Dehydrocholesterol. Lathosterol + 2 Ferrocytochrome b5 + Oxygen + 2 H+ <=> 7-Dehydrocholesterol + 2 Ferricytochrome b5 + 2 H2O (R07215, EC 1.14.19.20). Catalysed by Delta7-sterol 5-desaturase: 107172322.
  1,7-Dimethylxanthine <=> 1,7-Dimethyluric acid. 1,7-Dimethylxanthine + Oxygen + H2O <=> 1,7-Dimethyluric acid + Hydrogen peroxide (R07977, EC 1.17.3.2). Catalysed by xanthine dehydrogenase/oxidase: ry (107172284).
  Very-long-chain (3R)-3-hydroxyacyl-CoA <=> Very-long-chain 3-oxoacyl-CoA. Very-long-chain (3R)-3-hydroxyacyl-CoA + NADP+ <=> Very-long-chain 3-oxoacyl-CoA + NADPH + H+ (R10826, EC 1.1.1.330). Catalysed by 17beta-estradiol 17-dehydrogenase / very-long-chain 3-oxoacyl-CoA reductase: 107163997, 107164007, 107164008.
  Very-long-chain (3R)-3-hydroxyacyl-CoA <=> Very-long-chain trans-2,3-dehydroacyl-CoA. Very-long-chain (3R)-3-hydroxyacyl-CoA <=> Very-long-chain trans-2,3-dehydroacyl-CoA + H2O (R10827, EC 4.2.1.134). Catalysed by very-long-chain (3R)-3-hydroxyacyl-CoA dehydratase: 107169083.
  UDP-glucose <=> D-Glucose 1-phosphate. UTP + D-Glucose 1-phosphate <=> Diphosphate + UDP-glucose (R00289, EC 2.7.7.9). Catalysed by UTP--glucose-1-phosphate uridylyltransferase: UGP (107167192).
  UDP-glucose <=> Amylose. UDP-glucose + Amylose <=> UDP + Amylose (R00292, EC 2.4.1.11). Catalysed by glycogen synthase: GlyS (107164888); glycogenin: Gyg (107167815).
  D-Fructose <=> D-Fructose 6-phosphate. ATP + D-Fructose <=> ADP + D-Fructose 6-phosphate (R00760, EC 2.7.1.1). Catalysed by hexokinase: 107161915, 107166019, 107166736, 107169917.
  Sucrose <=> D-Fructose. Sucrose + H2O <=> D-Fructose + D-Glucose (R00801, EC 3.2.1.20). Catalysed by alpha-glucosidase: 107170157; lysosomal alpha-glucosidase: 107169248, 107169249.
  UDP-glucose <=> alpha,alpha'-Trehalose 6-phosphate. UDP-glucose + alpha-D-Glucose 6-phosphate <=> UDP + alpha,alpha'-Trehalose 6-phosphate (R02737, EC 2.4.1.15). Catalysed by trehalose 6-phosphate synthase/phosphatase: 107162595, 107162876, 107167490.
  alpha,alpha'-Trehalose 6-phosphate <=> alpha,alpha-Trehalose. alpha,alpha'-Trehalose 6-phosphate + H2O <=> alpha,alpha-Trehalose + Orthophosphate (R02778, EC 3.1.3.12). Catalysed by trehalose 6-phosphate synthase/phosphatase: 107162595, 107162876, 107167490.
  (S)-3-Methyl-2-oxopentanoic acid + Enzyme N6-(lipoyl)lysine <=> [Dihydrolipoyllysine-residue (2-methylpropanoyl)transferase] S-(2-methylbutanoyl)dihydrolipoyllysine + CO2 (R04225, EC 1.2.4.4). Catalysed by 2-oxoisovalerate dehydrogenase E1 component subunit alpha: 107164084, 107166109; 2-oxoisovalerate dehydrogenase E1 component subunit beta: BckdhB (107171294).
  Prephytoene diphosphate <=> all-trans-Phytoene + Diphosphate (R07270, EC 2.5.1.32). Catalysed by 15-cis-phytoene synthase / lycopene beta-cyclase: 107165434, 107165441, 107165442, 107165443, 107165458.
  Episterol + 2 Ferrocytochrome b5 + Oxygen + 2 H+ <=> 5,7,24(28)-Ergostatrienol + 2 Ferricytochrome b5 + 2 H2O (R07505). Catalysed by Delta7-sterol 5-desaturase: 107172322.
  Enzyme N6-(dihydrolipoyl)lysine + NAD+ <=> Enzyme N6-(lipoyl)lysine + NADH + H+ (R07618, EC 1.8.1.4). Catalysed by dihydrolipoyl dehydrogenase: 107173577.

Other genes on the map
  107169414: putative inositol monophosphatase 3 [K15759; EC 3.1.3.7]

The pathway described above: Biosynthesis of secondary metabolites - Diuraphis noxia (Russian wheat aphid)
KEGG pathway dnx01110

Modules complete in this genome
  C10-C20 isoprenoid biosynthesis, non-plant eukaryotes (M00367)
  C5 isoprenoid biosynthesis, mevalonate pathway (M00095)
  Lycopene biosynthesis, geranylgeranyl-PP => lycopene (M00097)
  Heme biosynthesis, animals and fungi, glycine => heme (M00868)
